One subsystem of Erwinia_amylovora_CFBP1430_SEED_model (roschlec/phdproject), a genome-scale metabolic model of Erwinia amylovora CFBP1430: 18 reactions and 12 genes.
The model file names no subsystems; reactions are grouped by the subsystem or pathway that their identifiers have in BiGG, VMH, KEGG or MetaCyc, so a group may be only a fragment of its pathway.

- NAD + (S)-3-Hydroxyhexadecanoyl-CoA <=> NADH + H+ + 3-Oxopalmitoyl-CoA in the cytosol_0. (S)-3-Hydroxyhexadecanoyl-CoA:NAD+ oxidoreductase (EC 1.1.1.211, 1.1.1.35), encoded by (unknown gene and (fig|665029.12.peg.3977 or fig|665029.12.peg.6175 or fig|665029.12.peg.223 or fig|665029.12.peg.2421)) or (fig|665029.12.peg.3977 or fig|665029.12.peg.6175 or fig|665029.12.peg.223 or fig|665029.12.peg.2421).
- Acetyl-CoA + Myristoyl-CoA <=> CoA + 3-Oxopalmitoyl-CoA in the cytosol_0. myristoyl-CoA:acetylCoA C-myristoyltransferase (EC 2.3.1.155, 2.3.1.16), encoded by fig|665029.12.peg.6176 or fig|665029.12.peg.3976 or fig|665029.12.peg.2422 or fig|665029.12.peg.222 or fig|665029.12.peg.6569 or fig|665029.12.peg.2815.
- Acetyl-CoA + Hexanoyl-CoA <=> CoA + 3-Oxooctanoyl-CoA in the cytosol_0. Hexanoyl-CoA:acetyl-CoA C-acyltransferase (EC 2.3.1.16), encoded by fig|665029.12.peg.2815 or fig|665029.12.peg.222 or fig|665029.12.peg.6569 or fig|665029.12.peg.3976 or fig|665029.12.peg.2422 or fig|665029.12.peg.6176.
- NAD + (S)-Hydroxyoctanoyl-CoA <=> NADH + H+ + 3-Oxooctanoyl-CoA in the cytosol_0. (S)-Hydroxyoctanoyl-CoA:NAD+ oxidoreductase (EC 1.1.1.211, 1.1.1.35), encoded by (unknown gene and (fig|665029.12.peg.2421 or fig|665029.12.peg.6175 or fig|665029.12.peg.3977 or fig|665029.12.peg.223)) or (fig|665029.12.peg.223 or fig|665029.12.peg.3977 or fig|665029.12.peg.6175 or fig|665029.12.peg.2421).
- (S)-Hydroxydecanoyl-CoA <=> H2O + (2E)-Decenoyl-CoA in the cytosol_0. (S)-Hydroxydecanoyl-CoA hydro-lyase (EC 4.2.1.17, 4.2.1.74), encoded by fig|665029.12.peg.6568 or fig|665029.12.peg.2421 or fig|665029.12.peg.3977 or fig|665029.12.peg.6175 or fig|665029.12.peg.2814 or fig|665029.12.peg.223.
- (S)-3-Hydroxydodecanoyl-CoA <=> H2O + (2E)-Dodecenoyl-CoA in the cytosol_0. (S)-3-Hydroxydodecanoyl-CoA hydro-lyase (EC 4.2.1.17, 4.2.1.74), encoded by fig|665029.12.peg.2421 or fig|665029.12.peg.6568 or fig|665029.12.peg.223 or fig|665029.12.peg.2814 or fig|665029.12.peg.3977 or fig|665029.12.peg.6175.
- NAD + (S)-3-Hydroxytetradecanoyl-CoA <=> NADH + H+ + 3-Oxotetradecanoyl-CoA in the cytosol_0. (S)-3-Hydroxytetradecanoyl-CoA:NAD+ oxidoreductase (EC 1.1.1.211, 1.1.1.35), encoded by (unknown gene and (fig|665029.12.peg.3977 or fig|665029.12.peg.6175 or fig|665029.12.peg.223 or fig|665029.12.peg.2421)) or (fig|665029.12.peg.3977 or fig|665029.12.peg.6175 or fig|665029.12.peg.223 or fig|665029.12.peg.2421).
- Acetyl-CoA + Lauroyl-CoA <=> CoA + 3-Oxotetradecanoyl-CoA in the cytosol_0. Lauroyl-CoA:acetyl-CoA C-acyltransferase (EC 2.3.1.16), encoded by fig|665029.12.peg.6176 or fig|665029.12.peg.2422 or fig|665029.12.peg.3976 or fig|665029.12.peg.6569 or fig|665029.12.peg.222 or fig|665029.12.peg.2815.
- (S)-3-Hydroxyhexadecanoyl-CoA <=> H2O + (2E)-Hexadecenoyl-CoA in the cytosol_0. (S)-3-Hydroxyhexadecanoyl-CoA hydro-lyase (EC 4.2.1.17, 4.2.1.74), encoded by fig|665029.12.peg.3977 or fig|665029.12.peg.2814 or fig|665029.12.peg.6175 or fig|665029.12.peg.223 or fig|665029.12.peg.6568 or fig|665029.12.peg.2421.
- NAD + (S)-Hydroxydecanoyl-CoA <=> NADH + H+ + 3-Oxodecanoyl-CoA in the cytosol_0. (S)-Hydroxydecanoyl-CoA:NAD+ oxidoreductase (EC 1.1.1.211, 1.1.1.35), encoded by (unknown gene and (fig|665029.12.peg.6175 or fig|665029.12.peg.3977 or fig|665029.12.peg.223 or fig|665029.12.peg.2421)) or (fig|665029.12.peg.2421 or fig|665029.12.peg.223 or fig|665029.12.peg.3977 or fig|665029.12.peg.6175).
- Acetyl-CoA + Octanoyl-CoA <=> CoA + 3-Oxodecanoyl-CoA in the cytosol_0. Octanoyl-CoA:acetyl-CoA C-acyltransferase (EC 2.3.1.16), encoded by fig|665029.12.peg.6569 or fig|665029.12.peg.222 or fig|665029.12.peg.2815 or fig|665029.12.peg.6176 or fig|665029.12.peg.3976 or fig|665029.12.peg.2422.
- (S)-Hydroxyoctanoyl-CoA <=> H2O + (2E)-Octenoyl-CoA in the cytosol_0. (S)-Hydroxyoctanoyl-CoA hydro-lyase (EC 4.2.1.17, 4.2.1.74), encoded by fig|665029.12.peg.6568 or fig|665029.12.peg.2421 or fig|665029.12.peg.223 or fig|665029.12.peg.6175 or fig|665029.12.peg.3977 or fig|665029.12.peg.2814.
- Acetyl-CoA + Decanoyl-CoA <=> CoA + 3-Oxododecanoyl-CoA in the cytosol_0. Decanoyl-CoA:acetyl-CoA C-acyltransferase (EC 2.3.1.16), encoded by fig|665029.12.peg.2815 or fig|665029.12.peg.222 or fig|665029.12.peg.6569 or fig|665029.12.peg.3976 or fig|665029.12.peg.2422 or fig|665029.12.peg.6176.
- NAD + (S)-3-Hydroxydodecanoyl-CoA <=> NADH + H+ + 3-Oxododecanoyl-CoA in the cytosol_0. (S)-3-Hydroxydodecanoyl-CoA:NAD+ oxidoreductase (EC 1.1.1.211, 1.1.1.35), encoded by (unknown gene and (fig|665029.12.peg.3977 or fig|665029.12.peg.6175 or fig|665029.12.peg.223 or fig|665029.12.peg.2421)) or (fig|665029.12.peg.2421 or fig|665029.12.peg.3977 or fig|665029.12.peg.6175 or fig|665029.12.peg.223).
- NAD + (S)-3-Hydroxyacyl-CoA <=> NADH + H+ + 3-Oxoacyl-CoA in the cytosol_0. (3S)-3-Hydroxyacyl-CoA:NAD+ oxidoreductase (EC 1.1.1.-, 1.1.1.211, 1.1.1.35), encoded by fig|665029.12.peg.223 or fig|665029.12.peg.3977 or fig|665029.12.peg.6175 or fig|665029.12.peg.2421.
- NAD + (S)-Hydroxyhexanoyl-CoA <=> NADH + H+ + 3-Oxohexanoyl-CoA in the cytosol_0. (S)-Hydroxyhexanoyl-CoA:NAD+ oxidoreductase (EC 1.1.1.211, 1.1.1.35), encoded by ((fig|665029.12.peg.223 or fig|665029.12.peg.3977 or fig|665029.12.peg.6175 or fig|665029.12.peg.2421) and unknown gene) or (fig|665029.12.peg.223 or fig|665029.12.peg.3977 or fig|665029.12.peg.6175 or fig|665029.12.peg.2421).
- Acetyl-CoA + Butyryl-CoA <=> CoA + 3-Oxohexanoyl-CoA in the cytosol_0. butanoyl CoA acetyl CoA C butanoyltransferase (EC 2.3.1.16, 2.3.1.9), encoded by (fig|665029.12.peg.6569 or fig|665029.12.peg.222 or fig|665029.12.peg.2815 or fig|665029.12.peg.6176 or fig|665029.12.peg.3976 or fig|665029.12.peg.2422) or (fig|665029.12.peg.6176 or fig|665029.12.peg.3976 or fig|665029.12.peg.2422 or fig|665029.12.peg.6569 or fig|665029.12.peg.222 or fig|665029.12.peg.2815).
- (S)-3-Hydroxytetradecanoyl-CoA <=> H2O + (2E)-Tetradecenoyl-CoA in the cytosol_0. (S)-3-Hydroxytetradecanoyl-CoA hydro-lyase (EC 4.2.1.17, 4.2.1.74), encoded by fig|665029.12.peg.2814 or fig|665029.12.peg.3977 or fig|665029.12.peg.6175 or fig|665029.12.peg.223 or fig|665029.12.peg.2421 or fig|665029.12.peg.6568.

Subsystem: Fatty acid elongation